Methylocella (SergioBordel/ModelsMethanotrophs): Biotin metabolism
Organism: an organism or community that the file does not name
6 reactions and 3 genes.
The model file names no subsystems; reactions are grouped by the subsystem or pathway that their identifiers have in BiGG, VMH, KEGG or MetaCyc, so a group may be only a fragment of its pathway.

1. Biotinyl-5'-AMP:apo-[carboxylase] ligase (AMP-forming), EC 6.3.4.10, 6.3.4.11, 6.3.4.15
   Biotinyl-5-AMP + Apo-[carboxylase] ⇌ AMP + H+ + Holo-[carboxylase]  (cytosol_0)
   Genes: 6666666_._455589_._peg_._4368

2. Biotin:CoA ligase (AMP-forming), EC 6.2.1.11, 6.3.4.10, 6.3.4.11
   PPi + Biotinyl-5-AMP → ATP + BIOT  (cytosol_0)

3. N6-D-Biotinyl-L-lysine amidohydrolase, EC 3.5.1.12
   H2O + Biocytin ⇌ L-Lysine + BIOT  (cytosol_0)
   Genes: 6666666_._455589_._peg_._1181

4. 6 Carboxyhexanoyl CoA L alanine C carboxyhexanoyltransferase decarboxylating, EC 2.3.1.47
   L-Alanine + H+ + Pimeloyl-CoA → CoA + CO2 + 8-Amino-7-oxononanoate  (cytosol_0)
   Genes: 6666666_._455589_._peg_._2481

5. S-Adenosyl-L-methionine:8-amino-7-oxononanoate aminotransferase, EC 2.6.1.62
   S-Adenosyl-L-methionine + 8-Amino-7-oxononanoate ⇌ 7-8-Diaminononanoate + S-Adenosyl-4-methylthio-2-oxobutanoate  (cytosol_0)

6. 7,8-Diaminononanoate:carbon-dioxide cyclo-ligase, EC 6.3.3.3
   ATP + CO2 + 7-8-Diaminononanoate → ADP + Phosphate + 3 H+ + Dethiobiotin  (cytosol_0)